Cardiolipin Biosynthesis CL(18:1(9Z)/18:1(11Z)/22:5(4Z,7Z,10Z,13Z,16Z)/20:4(5Z,8Z,11Z,14Z)) (SMP0079215, PW080231)

Organism: Bos taurus
Category: Metabolic

Reactions
1. NADH + Dihydroxyacetone phosphate + Hydrogen Ion => NAD + Glycerol 3-phosphate; catalysed by Glycerol-3-phosphate dehydrogenase [NAD(+)], cytoplasmic (GPD1)
2. Oleoyl-CoA + Glycerol 3-phosphate => Coenzyme A + LPA(18:1(9Z)/0:0); catalysed by Dihydroxyacetone phosphate acyltransferase (GNPAT)
3. LPA(18:1(9Z)/0:0) + cis-Vaccenoyl-CoA => Coenzyme A + PA(18:1(9Z)/18:1(11Z)); catalysed by 1-acyl-sn-glycerol-3-phosphate acyltransferase delta (AGPAT4)
4. Transport: PA(18:1(9Z)/18:1(11Z)) [Mitochondrial Outer Membrane] => PA(18:1(9Z)/18:1(11Z)) [Mitochondrial Inner Membrane]
5. Cytidine triphosphate + PA(18:1(9Z)/18:1(11Z)) => CDP-DG(18:1(9Z)/18:1(11Z)) + Pyrophosphate; catalysed by Phosphatidate cytidylyltransferase 2 (CDS2); EC 2.7.7.41
6. CDP-DG(18:1(9Z)/18:1(11Z)) + Glycerol 3-phosphate => Cytidine monophosphate + PGP(18:1(9Z)/18:1(11Z)); catalysed by CDP-diacylglycerol--glycerol-3-phosphate 3-phosphatidyltransferase, mitochondrial (PGS1); EC 2.7.8.5
7. Water + PGP(18:1(9Z)/18:1(11Z)) => PG(18:1(9Z)/18:1(11Z)) + Phosphate; catalysed by Protein tyrosine phosphatase, mitochondrial 1 (PTPMT1)
8. PG(18:1(9Z)/18:1(11Z)) + CDP-DG(22:5(4Z,7Z,10Z,13Z,16Z)/20:4(5Z,8Z,11Z,14Z)) => Cytidine monophosphate + CL(18:1(9Z)/18:1(11Z)/22:5(4Z,7Z,10Z,13Z,16Z)/20:4(5Z,8Z,11Z,14Z)); catalysed by CRLS1 protein (CRLS1)

Linked pathways
Glycolysis via Dihydroxyacetone phosphate

Proteins
Glycerol-3-phosphate dehydrogenase [NAD(+)], cytoplasmic (GPD1, Q5EA88); Phosphatidate cytidylyltransferase 2 (CDS2, A0JNC1); Dihydroxyacetone phosphate acyltransferase (GNPAT, A4IF87); CDP-diacylglycerol--glycerol-3-phosphate 3-phosphatidyltransferase, mitochondrial (PGS1, Q2KJ28); CRLS1 protein (CRLS1, A5PJS7); Protein tyrosine phosphatase, mitochondrial 1 (PTPMT1, Q2NKZ7); 1-acyl-sn-glycerol-3-phosphate acyltransferase delta (AGPAT4, Q5E9R2)

Metabolites
CDP-DG(18:1(9Z)/18:1(11Z)); CDP-DG(22:5(4Z,7Z,10Z,13Z,16Z)/20:4(5Z,8Z,11Z,14Z)); CL(18:1(9Z)/18:1(11Z)/22:5(4Z,7Z,10Z,13Z,16Z)/20:4(5Z,8Z,11Z,14Z)); Coenzyme A; Cytidine monophosphate; Cytidine triphosphate; Dihydroxyacetone phosphate; Glycerol 3-phosphate; Hydrogen Ion; LPA(18:1(9Z)/0:0); NAD; NADH; Oleoyl-CoA; PA(18:1(9Z)/18:1(11Z)); PG(18:1(9Z)/18:1(11Z)); PGP(18:1(9Z)/18:1(11Z)); Phosphate; Pyrophosphate; Water; cis-Vaccenoyl-CoA

Summary
Cardiolipin (CL) is an important component of the inner mitochondrial membrane where it constitutes about 20% of the total lipid composition. It is essential for the optimal function of numerous enzymes that are involved in mitochondrial energy metabolism. (Wikipedia) Cardiolipin biosynthesis occurs mainly in the mitochondria, but there also exists an alternative synthesis route for CDP-diacylglycerol that takes place in the endoplasmic reticulum. This second route may supplement this pathway. All membrane-localized enzymes are coloured dark green in the image. First, dihydroxyacetone phosphate (or glycerone phosphate) from glycolysis is used by the cytosolic enzyme glycerol-3-phosphate dehydrogenase [NAD(+)] to synthesize sn-glycerol 3-phosphate. Second, the mitochondrial outer membrane enzyme glycerol-3-phosphate acyltransferase esterifies an acyl-group to the sn-1 position of sn-glycerol 3-phosphate to form 1-acyl-sn-glycerol 3-phosphate (lysophosphatidic acid or LPA). Third, the enzyme 1-acyl-sn-glycerol-3-phosphate acyltransferase converts LPA into phosphatidic acid (PA or 1,2-diacyl-sn-glycerol 3-phosphate) by esterifying an acyl-group to the sn-2 position of the glycerol backbone. PA is then transferred to the inner mitochondrial membrane to continue cardiolipin synthesis. Fourth, magnesium-dependent phosphatidate cytidylyltransferase catalyzes the conversion of PA into CDP-diacylglycerol. Fifth, CDP-diacylglycerol--glycerol-3-phosphate 3-phosphatidyltransferase synthesizes phosphatidylglycerophosphate (PGP). Sixth, phosphatidylglycerophosphatase and protein-tyrosine phosphatase dephosphorylates PGP to form phosphatidylglycerol (PG). Last, cardiolipin synthase catalyzes the synthesis of cardiolipin by transferring a phosphatidyl group from a second CDP-diacylglycerol to PG. It requires a divalent metal cation cofactor.